One subsystem of Mergem of  translated to metanetx (mergem v1.1.0) (natJimenez/eukaryo_methods), a genome-scale metabolic model of an organism or community that the file does not name: 8 reactions and 18 genes.

- UDP-N-acetyl-α-D-glucosamine + a 3-O-[β-D-GlcA-(1→3)-β-D-Gal-(1→3)-β-D-Gal-(1→4)-β-D-Xyl]-L-seryl-[protein] -> H+ + UDP + a 3-O-[α-D-GlcNAc-(1→4)-β-D-GlcA-(1→3)-β-D-Gal-(1→3)-β-D-Gal-(1→4)-β-D-Xyl]-L-seryl-[protein] in the cytosol. glucuronyl-galactosyl-proteoglycan 4-alpha-N-acetylglucosaminyltransferase, encoded by gp_EGW__ONE____ZERO____THREE____THREE____SEVEN______FOUR____SIX______ONE__ or gp_EGW__ONE____ZERO____THREE____SEVEN____TWO______FOUR____SIX______ONE__.
- UDP-α-D-glucuronate + a 3-O-[α-D-GlcNAc-(1→4)-β-D-GlcA-(1→3)-β-D-Gal-(1→3)-β-D-Gal-(1→4)-β-D-Xyl]-L-seryl-[protein] -> a 3-O-[β-D-GlcA-(1→3)-α-D-GlcNAc-(1→4)-β-D-GlcA-(1→3)-β-D-Gal-(1→3)-β-D-Gal-(1→4)-β-D-Xyl]-L-seryl-[protein] + UDP + H+ in the cytosol. N-acetylglucosaminyl-proteoglycan 4-β-glucuronosyltransferase, encoded by gp_EGW__ONE____THREE____ONE____ONE____EIGHT______FOUR____SIX______ONE__ or gp_EGW__ZERO____NINE____EIGHT____THREE____NINE______FOUR____SIX______ONE__.
- UDP-N-acetyl-α-D-glucosamine + a 3-O-[β-D-GlcA-(1→3)-α-D-GlcNAc-(1→4)-β-D-GlcA-(1→3)-β-D-Gal-(1→3)-β-D-Gal-(1→4)-β-D-Xyl]-L-seryl-[protein] -> a 3-O-[α-D-GlcNAc-(1→4)-β-D-GlcA-(1→3)-α-D-GlcNAc-(1→4)-β-D-GlcA-(1→3)-β-D-Gal-(1→3)-β-D-Gal-(1→4)-β-D-Xyl]-L-seryl-[protein] + UDP + H+ in the cytosol. N-acetylglucosaminyl-proteoglycan 4-β-glucuronosyltransferase, encoded by gp_EGW__ONE____ZERO____THREE____THREE____SEVEN______FOUR____SIX______ONE__ or gp_EGW__ONE____THREE____ONE____ONE____EIGHT______FOUR____SIX______ONE__ or gp_EGW__ZERO____NINE____EIGHT____THREE____NINE______FOUR____SIX______ONE__ or gp_EGW__ONE____ZERO____TWO____ZERO____TWO______FOUR____SIX______ONE__.
- a [heparan sulfate]-α-D-glucosamine + 3'-phosphoadenylyl-sulfate -> a [heparan sulfate]-α-D-glucosamine 3-sulfate + adenosine 3',5'-bisphosphate + H+ in the cytosol. [heparan sulfate]-glucosamine 3-O-sulfotransferase, encoded by gp_EGW__ZERO____SEVEN____ZERO____ONE____EIGHT______FOUR____SIX______ONE__ or gp_EGW__ZERO____FOUR____FOUR____THREE____FOUR______FOUR____SIX______ONE__.
- a [heparan-sulfate]-β-D-glucuronate <-> a [heparan sulfate]-α-L-iduronate in the cytosol. heparosan-N-sulfate-glucuronate 5-epimerase, encoded by gp_EGW__ZERO____FOUR____FIVE____FOUR____FOUR______FOUR____SIX______ONE__.
- a [heparan sulfate]-α-D-glucosamine + 3'-phosphoadenylyl-sulfate -> a [heparan sulfate]-α-D-N-sulfoglucosamine + adenosine 3',5'-bisphosphate in the cytosol. [heparan sulfate]-glucosamine N-sulfotransferase, encoded by gp_EGW__ZERO____NINE____ZERO____THREE____SIX______FOUR____SIX______ONE__ or gp_EGW__ONE____THREE____EIGHT____NINE____ZERO______FOUR____SIX______ONE__ or gp_EGW__ZERO____SIX____NINE____SEVEN____FIVE______FOUR____SIX______ONE__ or gp_EGV__NINE____SEVEN____EIGHT____ZERO____SEVEN______FOUR____SIX______ONE__ or gp_EGW__ONE____ZERO____FIVE____FOUR____SEVEN______FOUR____SIX______ONE__ or gp_EGW__ONE____FIVE____TWO____EIGHT____FOUR______FOUR____SIX______ONE__.
- a [heparan sulfate]-α-D-N-sulfoglucosamine + 3'-phosphoadenylyl-sulfate -> a [heparan sulfate]-α-D-N-sulfoglucosamine 3-O-sulfate + adenosine 3',5'-bisphosphate + H+ in the cytosol. [heparan sulfate]-glucosamine 3-sulfotransferase 1, encoded by gp_EGW__ZERO____SEVEN____ZERO____ONE____EIGHT______FOUR____SIX______ONE__ or gp_EGW__ZERO____FOUR____EIGHT____THREE____THREE______FOUR____SIX______ONE__ or gp_EGW__ZERO____FOUR____FOUR____THREE____FOUR______FOUR____SIX______ONE__ or gp_EGW__ONE____ZERO____TWO____ZERO____SEVEN______FOUR____SIX______ONE__ or gp_EGW__ONE____THREE____ZERO____TWO____SIX______FOUR____SIX______ONE__ or gp_EGW__ONE____ZERO____EIGHT____TWO____FIVE______FOUR____SIX______ONE__.
- a [heparan sulfate]-α-D-N-sulfoglucosamine + 3'-phosphoadenylyl-sulfate -> a [heparan sulfate]-α-D-N-sulfoglucosamine 3-O-sulfate + adenosine 3',5'-bisphosphate + H+ in the cytosol. [heparan sulfate]-glucosamine 3-O-sulfotransferase, encoded by gp_EGW__ONE____THREE____ZERO____TWO____SIX______FOUR____SIX______ONE__ or gp_EGW__ZERO____SEVEN____ZERO____ONE____EIGHT______FOUR____SIX______ONE__ or gp_EGW__ONE____ZERO____EIGHT____TWO____FIVE______FOUR____SIX______ONE__.

Genes: gp_EGW__ONE____ZERO____THREE____THREE____SEVEN______FOUR____SIX______ONE__, gp_EGW__ONE____ZERO____THREE____SEVEN____TWO______FOUR____SIX______ONE__, gp_EGW__ONE____THREE____ONE____ONE____EIGHT______FOUR____SIX______ONE__, gp_EGW__ZERO____NINE____EIGHT____THREE____NINE______FOUR____SIX______ONE__, gp_EGW__ONE____ZERO____TWO____ZERO____TWO______FOUR____SIX______ONE__, gp_EGW__ZERO____SEVEN____ZERO____ONE____EIGHT______FOUR____SIX______ONE__, gp_EGW__ZERO____FOUR____EIGHT____THREE____THREE______FOUR____SIX______ONE__, gp_EGW__ZERO____FOUR____FOUR____THREE____FOUR______FOUR____SIX______ONE__, gp_EGW__ONE____ZERO____TWO____ZERO____SEVEN______FOUR____SIX______ONE__, gp_EGW__ONE____THREE____ZERO____TWO____SIX______FOUR____SIX______ONE__, gp_EGW__ONE____ZERO____EIGHT____TWO____FIVE______FOUR____SIX______ONE__, gp_EGW__ZERO____FOUR____FIVE____FOUR____FOUR______FOUR____SIX______ONE__, gp_EGW__ZERO____NINE____ZERO____THREE____SIX______FOUR____SIX______ONE__, gp_EGW__ONE____THREE____EIGHT____NINE____ZERO______FOUR____SIX______ONE__, gp_EGW__ZERO____SIX____NINE____SEVEN____FIVE______FOUR____SIX______ONE__, gp_EGV__NINE____SEVEN____EIGHT____ZERO____SEVEN______FOUR____SIX______ONE__, gp_EGW__ONE____ZERO____FIVE____FOUR____SEVEN______FOUR____SIX______ONE__, gp_EGW__ONE____FIVE____TWO____EIGHT____FOUR______FOUR____SIX______ONE__

Subsystem: heparan sulfate biosynthesis